Nitrogen metabolism in Escherichia coli str. K-12 substr. MG1655
Subsystem of model_WT_Acetone_iML1515 (anicetdji/metabolic-modelling), a genome-scale metabolic model of Escherichia coli str. K-12 substr. MG1655. It holds 17 reactions and 19 genes.
The model file names no subsystems; reactions are grouped by the subsystem or pathway that their identifiers have in BiGG, VMH, KEGG or MetaCyc, so a group may be only a fragment of its pathway.

1. 4-(2-Aminoethyl)-1,2-benzenediol:oxygen oxidoreductase(deaminating)(flavin-containing), EC 1.4.3.21, 1.4.3.4, 1.4.9.2
   Dopamine + H2O + O2 → 3,4-Dihydroxyphenylacetaldehyde + Hydrogen peroxide + Ammonium  (periplasm)
   Genes: tynA

2. Allantoinase, EC 3.5.2.5
   Allantoin + H2O → Allantoate + H+  (cytosol)
   Genes: allB

3. Allantoate amidinohydrolase
   Allantoate + H2O + 2 H+ → CO2 + Ammonium + S-ureidoglycine  (cytosol)
   Genes: allC

4. Ureidoglycine aminohydrolase
   H2O + S-ureidoglycine → Ammonium + (-)-Ureidoglycolate  (cytosol)
   Genes: allE

5. Ureidoglycolate hydrolase, EC 3.5.1.116, 3.5.3.19
   H2O + 2 H+ + (-)-Ureidoglycolate → CO2 + Glyoxylate + 2 Ammonium  (cytosol)
   Genes: allA

6. Carbamate kinase, EC 2.7.2.2
   ATP + CO2 + Ammonium ⇌ ADP + Carbamoyl phosphate + 2 H+  (cytosol)
   Genes: ybcF

7. Cyanate aminohydrolase, EC 4.2.1.104
   Cyanate + 3 H+ + Bicarbonate → 2 CO2 + Ammonium  (cytosol)
   Genes: cynS

8. NADH:flavorubredoxin oxidoreductase, EC 1.7.1.14
   H+ + NADH + 2 Nitric oxide → H2O + Nitrous oxide + NAD+  (cytosol)
   Genes: norW and norV

9. Nitrate reductase (Ubiquinol-8)
   Nitrate [periplasm] + Ubiquinol-8 [cytosol] → H2O [periplasm] + Nitrite [periplasm] + Ubiquinone-8 [cytosol]
   Genes: napG and napC and napH and (napA and napB)

10. Nitrite Reductase (Ubiquinole-8, periplasm)
   2 H+ [periplasm] + Nitrite [periplasm] + 3 Ubiquinol-8 [cytosol] → 2 H2O [periplasm] + Ammonium [periplasm] + 3 Ubiquinone-8 [cytosol]
   Genes: nrfA and nrfB and nrfC and nrfD

11. Nitrite Reductase (Menaquinole-8, periplasm)
   2 H+ [periplasm] + 3 Menaquinol 8 [cytosol] + Nitrite [periplasm] → 2 H2O [periplasm] + 3 Menaquinone 8 [cytosol] + Ammonium [periplasm]
   Genes: nrfA and nrfB and nrfC and nrfD

12. Nitrate reductase (Menaquinol-8) (periplasm), EC 1.7.99.4
   Menaquinol 8 [cytosol] + Nitrate [periplasm] → H2O [periplasm] + Menaquinone 8 [cytosol] + Nitrite [periplasm]
   Genes: (napA and napB) and napC

13. Nitric oxide dioxygenase, EC 1.14.12.17
   NADH + 2 Nitric oxide + 2 O2 → H+ + NAD+ + 2 Nitrate  (cytosol)
   Genes: hmp

14. Nitric oxide dioxygenase, EC 1.14.12.17
   NADPH + 2 Nitric oxide + 2 O2 → H+ + NADP+ + 2 Nitrate  (cytosol)
   Genes: hmp

15. Oxamate transcarbamoylase, EC 2.1.3.5
   Oxalureate + Phosphate → Carbamoyl phosphate + Oxamate  (cytosol)

16. Phenethylamine oxidase, EC 1.4.3.21, 1.4.3.22, 1.4.3.4
   H2O + O2 + Phenethylamine → Hydrogen peroxide + Ammonium + Phenylacetaldehyde  (periplasm)
   Genes: tynA

17. Tyramine:oxygen oxidoreductase(deaminating)(flavin-containing) (periplasm), EC 1.4.3.21, 1.4.3.22, 1.4.3.4
   H2O + O2 + Tyramine → 4-Hydroxyphenylacetaldehyde + Hydrogen peroxide + Ammonium  (periplasm)
   Genes: tynA

Genes: tynA, allC, allB, ybcF, cynS, norW, norV, napG, napC, napH, napA, napB, hmp, nrfA, nrfB, nrfC, nrfD, allE, allA